One subsystem of AGORA2 Turicibacter sp H121, a genome-scale metabolic model of Turicibacter sp H121, version 2.01: 3 reactions and 5 genes.

- L-cysteinylglycine + H2O -> L-cysteine + Glycine in the cytosol. Alanyl Aminopeptidase (Cys-Gly) (EC 3.4.11.1, 3.4.11.2, 3.4.11.23, 3.4.13.-, 3.4.13.18), encoded by (AT726_RS06800 or AT726_RS09015) or AT726_RS05740 or AT726_RS00375.
- ATP + L-cysteine + L-glutamate -> ADP + gamma-L-Glutamyl-L-cysteine + H+ + phosphate in the cytosol. Gamma-Glutamylcysteine Synthetase (EC 6.3.2.2), encoded by AT726_RS11405.
- ATP + gamma-L-Glutamyl-L-cysteine + Glycine -> ADP + Reduced glutathione + H+ + phosphate in the cytosol. Glutathione Synthetase (EC 6.3.2.3), encoded by AT726_RS11405.

Subsystem: Glutathione metabolism